1316411.3 (emmamglass/Bacterial_Pathogens_GENRE_Database): Aminoacyl-tRNA biosynthesis
Organism: Streptococcus sp. HSISS2
20 reactions and 33 genes.
The model file names no subsystems; reactions are grouped by the subsystem or pathway that their identifiers have in BiGG, VMH, KEGG or MetaCyc, so a group may be only a fragment of its pathway.
Identifiers like stj:SALIVA_0796 are KEGG genes, often of other species, which seem to stand in for this genome's matching genes.

1. Isoleucyl-tRNA synthetase (rxn30401_c), EC 6.1.1.5
   L-Isoleucine + tRNA(Ile) + ATP ⇌ AMP + L-Isoleucyl-tRNA(Ile) + PPi + H+  (cytosol)
   Genes: stj:SALIVA_0796 or gxl:H845_2502

2. Glycine:tRNA(Gly) ligase (AMP-forming) (rxn35213_c), EC 6.1.1.14
   Glycine + tRNA(Gly) + ATP ⇌ Glycyl-tRNA(Gly) + PPi + AMP + H+  (cytosol)
   Genes: stj:SALIVA_0491 or scp:HMPREF0833_11983

3. L-Methionine:tRNAMet ligase (AMP-forming) (rxn30165_c), EC 6.1.1.10
   tRNA(Met) + ATP + L-Methionine ⇌ L-Methionyl-tRNA + PPi + AMP + H+  (cytosol)
   Genes: ssr:SALIVB_0443 or seqi:A6J79_05100

4. Asparaginyl-Trna Synthetase, Miotchondrial (rxn30354_c), EC 6.1.1.22
   tRNA(Asn) + ATP + L-Asparagine ⇌ Asn-tRNA(Asn) + PPi + AMP + H+  (cytosol)
   Genes: ssr:SALIVB_0877

5. Asp-tRNA(Asn):L-glutamine amido-ligase (ADP-forming) (rxn11595_c), EC 6.3.5.6
   ADP + Phosphate + L-Glutamate + 2 H+ + Asn-tRNA(Asn) ⇌ Asp-tRNA(Asn) + H2O + ATP + L-Glutamine  (cytosol)
   Genes: stf:Ssal_00410 or ste:STER_1592 or stj:SALIVA_1696 or scf:Spaf_1656

6. Glu-Trna(Gln):L-Glutamine Amido-Ligase(Adp-Forming) (rxn10534_c), EC 6.3.5.7
   Glu-tRNA(Gln) + H2O + ATP + L-Glutamine ⇌ Gln-tRNA(Gln) + ADP + Phosphate + L-Glutamate + H+  (cytosol)
   Genes: stf:Ssal_00410 or ste:STER_1592 or stj:SALIVA_1696 or scf:Spaf_1656

7. Glutamate-Trna Ligase (Glutamyl-Trna Synthetase) (Glurs), Putative (rxn31244_c), EC 6.1.1.24
   tRNA(Gln) + ATP + L-Glutamate ⇌ PPi + AMP + Glu-tRNA(Gln)  (cytosol)
   Genes: strs:SSAL8618_09300

8. L-Serine:tRNA(Ser) ligase (AMP-forming) (rxn06446_c), EC 6.1.1.11
   tRNA(Ser) + ATP + L-Serine ⇌ L-Seryl-tRNA(Ser) + PPi + AMP + 2 H+  (cytosol)
   Genes: seqi:A6J79_04505 or stj:SALIVA_0301

9. Aspartyl-tRNA synthetase (rxn30161_c), EC 6.1.1.12, 6.1.1.23
   tRNA(Asp) + ATP + L-Aspartate ⇌ L-Aspartyl-tRNA(Asp) + PPi + AMP + H+  (cytosol)
   Genes: seqi:A6J79_02645

10. L-Phenylalanine:tRNA(Ala) ligase (AMP-forming) (rxn30163_c), EC 6.1.1.20
   tRNA(Phe) + ATP + L-Phenylalanine ⇌ L-Phenylalanyl-tRNA(Phe) + PPi + AMP + H+  (cytosol)
   Genes: ssr:SALIVB_0814 or stf:Ssal_00890 or euc:EC1_13440 or ssr:SALIVB_0812

11. L-Valine:tRNAVal ligase (AMP-forming) (rxn35534_c), EC 6.1.1.9
   tRNA(Val) + ATP + L-Valine ⇌ L-Valyl-tRNA(Val) + PPi + AMP + H+  (cytosol)
   Genes: stj:SALIVA_0459

12. L-Tyrosine:tRNA(Tyr) ligase (AMP-forming) (rxn30167_c), EC 6.1.1.1
   tRNA(Tyr) + ATP + L-Tyrosine ⇌ L-Tyrosyl-tRNA(Tyr) + PPi + AMP + H+  (cytosol)
   Genes: ssah:HSISS4_01772 or mbc:MYB_02065

13. L-Lysine:tRNALys ligase (AMP-forming) (rxn30164_c), EC 6.1.1.6
   tRNA(Lys) + ATP + L-Lysine ⇌ L-Lysyl-tRNA + PPi + AMP  (cytosol)
   Genes: ssr:SALIVB_1349 or salj:SMD11_4886

14. L-Leucine:tRNA(Leu) ligase (AMP-forming) (rxn30168_c), EC 6.1.1.4
   tRNA(Leu) + ATP + L-Leucine ⇌ L-Leucyl-tRNA + PPi + AMP + H+  (cytosol)
   Genes: ssr:SALIVB_0236 or seqi:A6J79_04045

15. Alanine---Trna Ligase (rxn34556_c), EC 6.1.1.7
   ATP + L-Alanine + tRNA(Ala) ⇌ PPi + AMP + H+ + L-Alanyl-tRNA  (cytosol)
   Genes: seqi:A6J79_05155

16. L-Cysteine:tRNA(Cys) ligase (AMP-forming) (rxn06435_c), EC 6.1.1.16
   tRNA(Cys) + ATP + L-Cysteine ⇌ L-Cysteinyl-tRNA(Cys) + PPi + AMP + H+  (cytosol)
   Genes: ssr:SALIVB_0117 or mpu:MYPU_1770

17. Histidyl-tRNA synthetase (rxn30394_c), EC 6.1.1.21
   L-Histidine + tRNA(His) + ATP ⇌ L-Histidyl-tRNA(His) + PPi + AMP + H+  (cytosol)
   Genes: strs:SSAL8618_09930

18. Arginyl-tRNA synthetase (rxn30352_c), EC 6.1.1.19
   L-Arginine + tRNA(Arg) + ATP ⇌ L-Arginyl-tRNA + PPi + AMP + H+  (cytosol)
   Genes: ssah:HSISS4_00036

19. L-Proline:tRNA(Pro) ligase (AMP-forming) (rxn06445_c), EC 6.1.1.15
   tRNA(Pro) + ATP + L-Proline ⇌ L-Prolyl-tRNA(Pro) + PPi + AMP + 2 H+  (cytosol)
   Genes: ssr:SALIVB_0219

20. L-Threonine:tRNA(Thr) ligase (AMP-forming) (rxn30166_c), EC 6.1.1.3
   tRNA(Thr) + ATP + L-Threonine ⇌ L-Threonyl-tRNA(Thr) + PPi + AMP + 2 H+  (cytosol)
   Genes: stc:str0572

Genes: stj:SALIVA_0796, gxl:H845_2502, stj:SALIVA_0491, scp:HMPREF0833_11983, ssr:SALIVB_0443, seqi:A6J79_05100, ssr:SALIVB_0877, seqi:A6J79_04505, stj:SALIVA_0301, seqi:A6J79_02645, ssr:SALIVB_0814, stf:Ssal_00890, euc:EC1_13440, ssr:SALIVB_0812, stj:SALIVA_0459, stf:Ssal_00410, ste:STER_1592, stj:SALIVA_1696, scf:Spaf_1656, ssah:HSISS4_01772, mbc:MYB_02065, ssr:SALIVB_1349, salj:SMD11_4886, strs:SSAL8618_09300, ssr:SALIVB_0236, seqi:A6J79_04045, seqi:A6J79_05155, ssr:SALIVB_0117, mpu:MYPU_1770, strs:SSAL8618_09930, ssah:HSISS4_00036, ssr:SALIVB_0219, stc:str0572